Pathway: Metabolic pathways - Anoxybacillus sp. PDR2 (part 1 of 8)
KEGG pathway and01100
Organism: Anoxybacillus sp. PDR2 (Prokaryotes > Bacteria > Bacilli > Anoxybacillus)
The steps and any description are KEGG's general ones. This genome's genes are matched to them by orthology.
Class: Pathway map

## Fatty acid biosynthesis, elongation (module M00083, complete in this genome)
1. Acetyl-[acyl-carrier protein] + Malonyl-[acyl-carrier protein] <=> Acetoacetyl-[acp]. Acetyl-[acyl-carrier protein] + Malonyl-[acyl-carrier protein] <=> Acetoacetyl-[acp] + CO2 + Acyl-carrier protein (R04355, EC 2.3.1.179). Catalysed by 3-oxoacyl-[acyl-carrier-protein] synthase II: fabF (GRQ40_04210).
2. Acetoacetyl-[acp] <=> (3R)-3-Hydroxybutanoyl-[acyl-carrier protein]. (3R)-3-Hydroxybutanoyl-[acyl-carrier protein] + NADP+ <=> Acetoacetyl-[acp] + NADPH + H+ (R04533, EC 1.1.1.100). Catalysed by 3-oxoacyl-[acyl-carrier protein] reductase: GRQ40_05730, fabG (GRQ40_06520), GRQ40_07025, GRQ40_14615.
3. (3R)-3-Hydroxybutanoyl-[acyl-carrier protein] <=> But-2-enoyl-[acyl-carrier protein]. (3R)-3-Hydroxybutanoyl-[acyl-carrier protein] <=> But-2-enoyl-[acyl-carrier protein] + H2O (R04428, EC 4.2.1.59). Catalysed by 3-hydroxyacyl-[acyl-carrier-protein] dehydratase: fabZ (GRQ40_17455).
4. But-2-enoyl-[acyl-carrier protein] <=> Butyryl-[acp]. Butyryl-[acp] + NAD+ <=> But-2-enoyl-[acyl-carrier protein] + NADH + H+ (R04429, EC 1.3.1.9). Catalysed by enoyl-[acyl-carrier protein] reductase I: fabI (GRQ40_04350). Alternatively: Butyryl-[acp] + NADP+ <=> But-2-enoyl-[acyl-carrier protein] + NADPH + H+ (R04430, EC 1.3.1.10, 1.3.1.104). Catalysed by enoyl-[acyl-carrier protein] reductase I: fabI; enoyl-[acyl-carrier protein] reductase III: fabL (GRQ40_02945).
5. Butyryl-[acp] + Malonyl-[acyl-carrier protein] <=> 3-Oxohexanoyl-[acp]. Butyryl-[acp] + Malonyl-[acyl-carrier protein] <=> 3-Oxohexanoyl-[acp] + CO2 + Acyl-carrier protein (R04952, EC 2.3.1.179). Catalysed by 3-oxoacyl-[acyl-carrier-protein] synthase II: fabF.
6. 3-Oxohexanoyl-[acp] <=> (3R)-3-Hydroxyhexanoyl-[acyl-carrier protein]. (3R)-3-Hydroxyhexanoyl-[acyl-carrier protein] + NADP+ <=> 3-Oxohexanoyl-[acp] + NADPH + H+ (R04953, EC 1.1.1.100). Catalysed by 3-oxoacyl-[acyl-carrier protein] reductase: GRQ40_05730, fabG, GRQ40_07025, GRQ40_14615.
7. (3R)-3-Hydroxyhexanoyl-[acyl-carrier protein] <=> trans-Hex-2-enoyl-[acp]. (3R)-3-Hydroxyhexanoyl-[acyl-carrier protein] <=> trans-Hex-2-enoyl-[acp] + H2O (R04954, EC 4.2.1.59). Catalysed by 3-hydroxyacyl-[acyl-carrier-protein] dehydratase: fabZ.
8. trans-Hex-2-enoyl-[acp] <=> Hexanoyl-[acp]. Hexanoyl-[acp] + NAD+ <=> trans-Hex-2-enoyl-[acp] + NADH + H+ (R04955, EC 1.3.1.9). Catalysed by enoyl-[acyl-carrier protein] reductase I: fabI. Alternatively: Hexanoyl-[acp] + NADP+ <=> trans-Hex-2-enoyl-[acp] + NADPH + H+ (R04956, EC 1.3.1.10, 1.3.1.104). Catalysed by enoyl-[acyl-carrier protein] reductase I: fabI; enoyl-[acyl-carrier protein] reductase III: fabL.
9. Hexanoyl-[acp] + Malonyl-[acyl-carrier protein] <=> 3-Oxooctanoyl-[acp]. Hexanoyl-[acp] + Malonyl-[acyl-carrier protein] <=> 3-Oxooctanoyl-[acp] + CO2 + Acyl-carrier protein (R04957, EC 2.3.1.179). Catalysed by 3-oxoacyl-[acyl-carrier-protein] synthase II: fabF.
10. 3-Oxooctanoyl-[acp] <=> (3R)-3-Hydroxyoctanoyl-[acyl-carrier protein]. (3R)-3-Hydroxyoctanoyl-[acyl-carrier protein] + NADP+ <=> 3-Oxooctanoyl-[acp] + NADPH + H+ (R04536, EC 1.1.1.100). Catalysed by 3-oxoacyl-[acyl-carrier protein] reductase: GRQ40_05730, fabG, GRQ40_07025, GRQ40_14615.
11. (3R)-3-Hydroxyoctanoyl-[acyl-carrier protein] <=> trans-Oct-2-enoyl-[acp]. (3R)-3-Hydroxyoctanoyl-[acyl-carrier protein] <=> trans-Oct-2-enoyl-[acp] + H2O (R04537, EC 4.2.1.59). Catalysed by 3-hydroxyacyl-[acyl-carrier-protein] dehydratase: fabZ.
12. trans-Oct-2-enoyl-[acp] <=> Octanoyl-[acp]. Octanoyl-[acp] + NAD+ <=> trans-Oct-2-enoyl-[acp] + NADH + H+ (R04958, EC 1.3.1.9). Catalysed by enoyl-[acyl-carrier protein] reductase I: fabI. Alternatively: Octanoyl-[acp] + NADP+ <=> trans-Oct-2-enoyl-[acp] + NADPH + H+ (R04959, EC 1.3.1.10, 1.3.1.104). Catalysed by enoyl-[acyl-carrier protein] reductase I: fabI; enoyl-[acyl-carrier protein] reductase III: fabL.
13. Octanoyl-[acp] + Malonyl-[acyl-carrier protein] <=> 3-Oxodecanoyl-[acp]. Octanoyl-[acp] + Malonyl-[acyl-carrier protein] <=> 3-Oxodecanoyl-[acp] + CO2 + Acyl-carrier protein (R04960, EC 2.3.1.179). Catalysed by 3-oxoacyl-[acyl-carrier-protein] synthase II: fabF.
14. 3-Oxodecanoyl-[acp] <=> (3R)-3-Hydroxydecanoyl-[acyl-carrier protein]. (3R)-3-Hydroxydecanoyl-[acyl-carrier protein] + NADP+ <=> 3-Oxodecanoyl-[acp] + NADPH (R04534, EC 1.1.1.100). Catalysed by 3-oxoacyl-[acyl-carrier protein] reductase: GRQ40_05730, fabG, GRQ40_07025, GRQ40_14615.
15. (3R)-3-Hydroxydecanoyl-[acyl-carrier protein] <=> trans-Dec-2-enoyl-[acp]. (3R)-3-Hydroxydecanoyl-[acyl-carrier protein] <=> trans-Dec-2-enoyl-[acp] + H2O (R04535, EC 4.2.1.59). Catalysed by 3-hydroxyacyl-[acyl-carrier-protein] dehydratase: fabZ.
16. trans-Dec-2-enoyl-[acp] <=> Decanoyl-[acp]. Decanoyl-[acp] + NAD+ <=> trans-Dec-2-enoyl-[acp] + NADH + H+ (R04961, EC 1.3.1.9). Catalysed by enoyl-[acyl-carrier protein] reductase I: fabI. Alternatively: Decanoyl-[acp] + NADP+ <=> trans-Dec-2-enoyl-[acp] + NADPH + H+ (R04962, EC 1.3.1.10, 1.3.1.104). Catalysed by enoyl-[acyl-carrier protein] reductase I: fabI; enoyl-[acyl-carrier protein] reductase III: fabL.
17. Decanoyl-[acp] + Malonyl-[acyl-carrier protein] <=> 3-Oxododecanoyl-[acp]. Decanoyl-[acp] + Malonyl-[acyl-carrier protein] <=> 3-Oxododecanoyl-[acp] + CO2 + Acyl-carrier protein (R04963, EC 2.3.1.179). Catalysed by 3-oxoacyl-[acyl-carrier-protein] synthase II: fabF.
18. 3-Oxododecanoyl-[acp] <=> (3R)-3-Hydroxydodecanoyl-[acyl-carrier protein]. (3R)-3-Hydroxydodecanoyl-[acyl-carrier protein] + NADP+ <=> 3-Oxododecanoyl-[acp] + NADPH + H+ (R04964, EC 1.1.1.100). Catalysed by 3-oxoacyl-[acyl-carrier protein] reductase: GRQ40_05730, fabG, GRQ40_07025, GRQ40_14615.
19. (3R)-3-Hydroxydodecanoyl-[acyl-carrier protein] <=> trans-Dodec-2-enoyl-[acp]. (3R)-3-Hydroxydodecanoyl-[acyl-carrier protein] <=> trans-Dodec-2-enoyl-[acp] + H2O (R04965, EC 4.2.1.59). Catalysed by 3-hydroxyacyl-[acyl-carrier-protein] dehydratase: fabZ.
20. trans-Dodec-2-enoyl-[acp] <=> Dodecanoyl-[acyl-carrier protein]. Dodecanoyl-[acyl-carrier protein] + NAD+ <=> trans-Dodec-2-enoyl-[acp] + NADH + H+ (R04724, EC 1.3.1.9). Catalysed by enoyl-[acyl-carrier protein] reductase I: fabI. Alternatively: Dodecanoyl-[acyl-carrier protein] + NADP+ <=> trans-Dodec-2-enoyl-[acp] + NADPH + H+ (R04725, EC 1.3.1.10, 1.3.1.104). Catalysed by enoyl-[acyl-carrier protein] reductase I: fabI; enoyl-[acyl-carrier protein] reductase III: fabL.
21. Dodecanoyl-[acyl-carrier protein] + Malonyl-[acyl-carrier protein] <=> 3-Oxotetradecanoyl-[acp]. Dodecanoyl-[acyl-carrier protein] + Malonyl-[acyl-carrier protein] <=> 3-Oxotetradecanoyl-[acp] + CO2 + Acyl-carrier protein (R04726, EC 2.3.1.179). Catalysed by 3-oxoacyl-[acyl-carrier-protein] synthase II: fabF.
22. 3-Oxotetradecanoyl-[acp] <=> (3R)-3-Hydroxytetradecanoyl-[acyl-carrier protein]. (3R)-3-Hydroxytetradecanoyl-[acyl-carrier protein] + NADP+ <=> 3-Oxotetradecanoyl-[acp] + NADPH + H+ (R04566, EC 1.1.1.100). Catalysed by 3-oxoacyl-[acyl-carrier protein] reductase: GRQ40_05730, fabG, GRQ40_07025, GRQ40_14615.
23. (3R)-3-Hydroxytetradecanoyl-[acyl-carrier protein] <=> trans-Tetradec-2-enoyl-[acp]. (3R)-3-Hydroxytetradecanoyl-[acyl-carrier protein] <=> trans-Tetradec-2-enoyl-[acp] + H2O (R04568, EC 4.2.1.59). Catalysed by 3-hydroxyacyl-[acyl-carrier-protein] dehydratase: fabZ.
24. trans-Tetradec-2-enoyl-[acp] <=> Tetradecanoyl-[acp]. Tetradecanoyl-[acp] + NAD+ <=> trans-Tetradec-2-enoyl-[acp] + NADH + H+ (R04966, EC 1.3.1.9). Catalysed by enoyl-[acyl-carrier protein] reductase I: fabI. Alternatively: Tetradecanoyl-[acp] + NADP+ <=> trans-Tetradec-2-enoyl-[acp] + NADPH + H+ (R04967, EC 1.3.1.10, 1.3.1.104). Catalysed by enoyl-[acyl-carrier protein] reductase I: fabI; enoyl-[acyl-carrier protein] reductase III: fabL.
25. Tetradecanoyl-[acp] + Malonyl-[acyl-carrier protein] <=> 3-Oxohexadecanoyl-[acp]. Tetradecanoyl-[acp] + Malonyl-[acyl-carrier protein] <=> 3-Oxohexadecanoyl-[acp] + CO2 + Acyl-carrier protein (R04968, EC 2.3.1.179). Catalysed by 3-oxoacyl-[acyl-carrier-protein] synthase II: fabF.
26. 3-Oxohexadecanoyl-[acp] <=> (3R)-3-Hydroxypalmitoyl-[acyl-carrier protein]. (3R)-3-Hydroxypalmitoyl-[acyl-carrier protein] + NADP+ <=> 3-Oxohexadecanoyl-[acp] + NADPH + H+ (R04543, EC 1.1.1.100). Catalysed by 3-oxoacyl-[acyl-carrier protein] reductase: GRQ40_05730, fabG, GRQ40_07025, GRQ40_14615.
27. (3R)-3-Hydroxypalmitoyl-[acyl-carrier protein] <=> trans-Hexadec-2-enoyl-[acp]. (3R)-3-Hydroxypalmitoyl-[acyl-carrier protein] <=> trans-Hexadec-2-enoyl-[acp] + H2O (R04544, EC 4.2.1.59). Catalysed by 3-hydroxyacyl-[acyl-carrier-protein] dehydratase: fabZ.
28. trans-Hexadec-2-enoyl-[acp] <=> Hexadecanoyl-[acp]. Hexadecanoyl-[acp] + NAD+ <=> trans-Hexadec-2-enoyl-[acp] + NADH + H+ (R04969, EC 1.3.1.9). Catalysed by enoyl-[acyl-carrier protein] reductase I: fabI. Alternatively: Hexadecanoyl-[acp] + NADP+ <=> trans-Hexadec-2-enoyl-[acp] + NADPH + H+ (R04970, EC 1.3.1.10, 1.3.1.104). Catalysed by enoyl-[acyl-carrier protein] reductase I: fabI; enoyl-[acyl-carrier protein] reductase III: fabL.

## beta-Oxidation (module M00087, complete in this genome)
1. Palmitoyl-CoA <=> trans-Hexadec-2-enoyl-CoA. Palmitoyl-CoA + FAD <=> trans-Hexadec-2-enoyl-CoA + FADH2 (R01279, EC 1.3.8.7). Catalysed by acyl-CoA dehydrogenase: GRQ40_07265.
2. trans-Hexadec-2-enoyl-CoA <=> (S)-3-Hydroxyhexadecanoyl-CoA. (S)-3-Hydroxyhexadecanoyl-CoA <=> trans-Hexadec-2-enoyl-CoA + H2O (R04738, EC 4.2.1.17). Catalysed by enoyl-CoA hydratase: GRQ40_10645; enoyl-CoA hydratase: GRQ40_14300.
3. (S)-3-Hydroxyhexadecanoyl-CoA <=> 3-Oxopalmitoyl-CoA. (S)-3-Hydroxyhexadecanoyl-CoA + NAD+ <=> 3-Oxopalmitoyl-CoA + NADH + H+ (R04737, EC 1.1.1.35). Catalysed by 3-hydroxyacyl-CoA dehydrogenase: GRQ40_15820.
4. 3-Oxopalmitoyl-CoA <=> Tetradecanoyl-CoA + Acetyl-CoA. Tetradecanoyl-CoA + Acetyl-CoA <=> CoA + 3-Oxopalmitoyl-CoA (R03991, EC 2.3.1.16). Catalysed by acetyl-CoA acyltransferase: GRQ40_07285, GRQ40_15815.
5. Tetradecanoyl-CoA <=> trans-Tetradec-2-enoyl-CoA. Tetradecanoyl-CoA + FAD <=> trans-Tetradec-2-enoyl-CoA + FADH2 (R03990, EC 1.3.8.7). Catalysed by acyl-CoA dehydrogenase: GRQ40_07265.
6. trans-Tetradec-2-enoyl-CoA <=> (S)-3-Hydroxytetradecanoyl-CoA. (S)-3-Hydroxytetradecanoyl-CoA <=> trans-Tetradec-2-enoyl-CoA + H2O (R04740, EC 4.2.1.17). Catalysed by enoyl-CoA hydratase: GRQ40_10645; enoyl-CoA hydratase: GRQ40_14300.
7. (S)-3-Hydroxytetradecanoyl-CoA <=> 3-Oxotetradecanoyl-CoA. (S)-3-Hydroxytetradecanoyl-CoA + NAD+ <=> 3-Oxotetradecanoyl-CoA + NADH (R04739, EC 1.1.1.35). Catalysed by 3-hydroxyacyl-CoA dehydrogenase: GRQ40_15820.
8. 3-Oxotetradecanoyl-CoA <=> Lauroyl-CoA + Acetyl-CoA. Lauroyl-CoA + Acetyl-CoA <=> CoA + 3-Oxotetradecanoyl-CoA (R03858, EC 2.3.1.16). Catalysed by acetyl-CoA acyltransferase: GRQ40_07285, GRQ40_15815.
9. Lauroyl-CoA <=> 2-trans-Dodecenoyl-CoA. Lauroyl-CoA + FAD <=> 2-trans-Dodecenoyl-CoA + FADH2 (R03857, EC 1.3.8.7). Catalysed by acyl-CoA dehydrogenase: GRQ40_07265.
10. 2-trans-Dodecenoyl-CoA <=> (S)-3-Hydroxydodecanoyl-CoA. (S)-3-Hydroxydodecanoyl-CoA <=> 2-trans-Dodecenoyl-CoA + H2O (R04170, EC 4.2.1.17). Catalysed by enoyl-CoA hydratase: GRQ40_10645; enoyl-CoA hydratase: GRQ40_14300.
11. (S)-3-Hydroxydodecanoyl-CoA <=> 3-Oxododecanoyl-CoA. (S)-3-Hydroxydodecanoyl-CoA + NAD+ <=> 3-Oxododecanoyl-CoA + NADH + H+ (R04741, EC 1.1.1.35). Catalysed by 3-hydroxyacyl-CoA dehydrogenase: GRQ40_15820.
12. 3-Oxododecanoyl-CoA <=> Decanoyl-CoA + Acetyl-CoA. Decanoyl-CoA + Acetyl-CoA <=> CoA + 3-Oxododecanoyl-CoA (R04742, EC 2.3.1.16). Catalysed by acetyl-CoA acyltransferase: GRQ40_07285, GRQ40_15815.
13. Decanoyl-CoA <=> trans-Dec-2-enoyl-CoA. Decanoyl-CoA + FAD <=> trans-Dec-2-enoyl-CoA + FADH2 (R04754, EC 1.3.8.7). Catalysed by acyl-CoA dehydrogenase: GRQ40_07265.
14. trans-Dec-2-enoyl-CoA <=> (S)-Hydroxydecanoyl-CoA. (S)-Hydroxydecanoyl-CoA <=> trans-Dec-2-enoyl-CoA + H2O (R04744, EC 4.2.1.17). Catalysed by enoyl-CoA hydratase: GRQ40_10645; enoyl-CoA hydratase: GRQ40_14300.
15. (S)-Hydroxydecanoyl-CoA <=> 3-Oxodecanoyl-CoA. (S)-Hydroxydecanoyl-CoA + NAD+ <=> 3-Oxodecanoyl-CoA + NADH + H+ (R04743, EC 1.1.1.35). Catalysed by 3-hydroxyacyl-CoA dehydrogenase: GRQ40_15820.
16. 3-Oxodecanoyl-CoA <=> Octanoyl-CoA + Acetyl-CoA. Octanoyl-CoA + Acetyl-CoA <=> CoA + 3-Oxodecanoyl-CoA (R03778, EC 2.3.1.16). Catalysed by acetyl-CoA acyltransferase: GRQ40_07285, GRQ40_15815.
17. Octanoyl-CoA <=> trans-Oct-2-enoyl-CoA. Octanoyl-CoA + FAD <=> trans-Oct-2-enoyl-CoA + FADH2 (R03777, EC 1.3.8.7). Catalysed by acyl-CoA dehydrogenase: GRQ40_07265.
18. trans-Oct-2-enoyl-CoA <=> (S)-3-Hydroxyoctanoyl-CoA. (S)-3-Hydroxyoctanoyl-CoA <=> trans-Oct-2-enoyl-CoA + H2O (R04746, EC 4.2.1.17). Catalysed by enoyl-CoA hydratase: GRQ40_10645; enoyl-CoA hydratase: GRQ40_14300.
19. (S)-3-Hydroxyoctanoyl-CoA <=> 3-Oxooctanoyl-CoA. (S)-3-Hydroxyoctanoyl-CoA + NAD+ <=> 3-Oxooctanoyl-CoA + NADH + H+ (R04745, EC 1.1.1.35). Catalysed by 3-hydroxyacyl-CoA dehydrogenase: GRQ40_15820.
20. 3-Oxooctanoyl-CoA <=> Hexanoyl-CoA + Acetyl-CoA. Hexanoyl-CoA + Acetyl-CoA <=> CoA + 3-Oxooctanoyl-CoA (R04747, EC 2.3.1.16). Catalysed by acetyl-CoA acyltransferase: GRQ40_07285, GRQ40_15815.
21. Hexanoyl-CoA <=> trans-Hex-2-enoyl-CoA. Hexanoyl-CoA + FAD <=> trans-Hex-2-enoyl-CoA + FADH2 (R04751, EC 1.3.8.1, 1.3.8.7). Catalysed by butyryl-CoA dehydrogenase: GRQ40_17770; acyl-CoA dehydrogenase: GRQ40_07265.
22. trans-Hex-2-enoyl-CoA <=> (S)-Hydroxyhexanoyl-CoA. (S)-Hydroxyhexanoyl-CoA <=> trans-Hex-2-enoyl-CoA + H2O (R04749, EC 4.2.1.17). Catalysed by enoyl-CoA hydratase: GRQ40_10645.
23. (S)-Hydroxyhexanoyl-CoA <=> 3-Oxohexanoyl-CoA. (S)-Hydroxyhexanoyl-CoA + NAD+ <=> 3-Oxohexanoyl-CoA + NADH + H+ (R04748, EC 1.1.1.35). Catalysed by 3-hydroxyacyl-CoA dehydrogenase: GRQ40_15820.
24. 3-Oxohexanoyl-CoA <=> Butanoyl-CoA + Acetyl-CoA. Acetyl-CoA + Butanoyl-CoA <=> CoA + 3-Oxohexanoyl-CoA (R01177, EC 2.3.1.16, 2.3.1.9). Catalysed by acetyl-CoA C-acetyltransferase: GRQ40_17785; acetyl-CoA acyltransferase: GRQ40_07285, GRQ40_15815.
25. Butanoyl-CoA <=> Crotonoyl-CoA. Butanoyl-CoA + FAD <=> FADH2 + Crotonoyl-CoA (R01175, EC 1.3.8.1, 1.3.8.7). Catalysed by butyryl-CoA dehydrogenase: GRQ40_17770; acyl-CoA dehydrogenase: GRQ40_07265.
26. Crotonoyl-CoA <=> (S)-3-Hydroxybutanoyl-CoA. (S)-3-Hydroxybutanoyl-CoA <=> Crotonoyl-CoA + H2O (R03026, EC 4.2.1.150, 4.2.1.17). Catalysed by enoyl-CoA hydratase: GRQ40_10645; short-chain-enoyl-CoA hydratase: GRQ40_09705, GRQ40_10925, GRQ40_10960; enoyl-CoA hydratase: GRQ40_14300.
27. (S)-3-Hydroxybutanoyl-CoA <=> Acetoacetyl-CoA. (S)-3-Hydroxybutanoyl-CoA + NAD+ <=> Acetoacetyl-CoA + NADH + H+ (R01975, EC 1.1.1.35). Catalysed by 3-hydroxyacyl-CoA dehydrogenase: GRQ40_15820.
28. Acetoacetyl-CoA <=> Acetyl-CoA. 2 Acetyl-CoA <=> CoA + Acetoacetyl-CoA (R00238, EC 2.3.1.16, 2.3.1.9). Catalysed by acetyl-CoA C-acetyltransferase: GRQ40_17785; acetyl-CoA acyltransferase: GRQ40_07285, GRQ40_15815.

## Citrate cycle (TCA cycle, Krebs cycle) (module M00009, complete in this genome)
1. Acetyl-CoA + Oxaloacetate <=> Citrate. Citrate + CoA <=> Acetyl-CoA + H2O + Oxaloacetate (R00351, EC 2.3.3.1, 2.3.3.5). Catalysed by citrate synthase: mmgD (GRQ40_02840); 2-methylcitrate synthase: citZ (GRQ40_14510).
2. Citrate <=> Isocitrate. Citrate <=> cis-Aconitate + H2O (R01325, EC 4.2.1.3). Catalysed by aconitate hydratase A / 2-methylisocitrate dehydratase: acnA (GRQ40_07435). Then: Isocitrate <=> cis-Aconitate + H2O (R01900, EC 4.2.1.3). Catalysed by aconitate hydratase A / 2-methylisocitrate dehydratase: acnA. Alternatively: Citrate <=> Isocitrate (R01324, EC 4.2.1.3). Catalysed by aconitate hydratase A / 2-methylisocitrate dehydratase: acnA.
3. Isocitrate <=> 2-Oxoglutarate. Isocitrate + NADP+ <=> Oxalosuccinate + NADPH + H+ (R01899, EC 1.1.1.42). Catalysed by isocitrate dehydrogenase: GRQ40_14505. Then: Oxalosuccinate <=> 2-Oxoglutarate + CO2 (R00268, EC 1.1.1.42). Catalysed by isocitrate dehydrogenase: GRQ40_14505. Alternatively: Isocitrate + NADP+ <=> 2-Oxoglutarate + CO2 + NADPH + H+ (R00267, EC 1.1.1.42). Catalysed by isocitrate dehydrogenase: GRQ40_14505.
4. 2-Oxoglutarate + Enzyme N6-(lipoyl)lysine => [Dihydrolipoyllysine-residue succinyltransferase] S-succinyldihydrolipoyllysine. 2-Oxoglutarate + Thiamin diphosphate <=> 3-Carboxy-1-hydroxypropyl-ThPP + CO2 (R00621, EC 1.2.4.2). Catalysed by 2-oxoglutarate dehydrogenase E1 component: GRQ40_09435. Then: 3-Carboxy-1-hydroxypropyl-ThPP + Enzyme N6-(lipoyl)lysine <=> [Dihydrolipoyllysine-residue succinyltransferase] S-succinyldihydrolipoyllysine + Thiamin diphosphate (R03316, EC 1.2.4.2). Catalysed by 2-oxoglutarate dehydrogenase E1 component: GRQ40_09435. Alternatively: 2-Oxoglutarate + Enzyme N6-(lipoyl)lysine <=> [Dihydrolipoyllysine-residue succinyltransferase] S-succinyldihydrolipoyllysine + CO2 (R01700, EC 1.2.4.2). Catalysed by 2-oxoglutarate dehydrogenase E1 component: GRQ40_09435.
5. [Dihydrolipoyllysine-residue succinyltransferase] S-succinyldihydrolipoyllysine => Succinyl-CoA + Enzyme N6-(dihydrolipoyl)lysine. Succinyl-CoA + Enzyme N6-(dihydrolipoyl)lysine <=> CoA + [Dihydrolipoyllysine-residue succinyltransferase] S-succinyldihydrolipoyllysine (R02570, EC 2.3.1.61). Catalysed by 2-oxoglutarate dehydrogenase E2 component (dihydrolipoamide succinyltransferase): odhB (GRQ40_09430).
6. Enzyme N6-(dihydrolipoyl)lysine <=> Enzyme N6-(lipoyl)lysine. Enzyme N6-(dihydrolipoyl)lysine + NAD+ <=> Enzyme N6-(lipoyl)lysine + NADH + H+ (R07618, EC 1.8.1.4). Catalysed by dihydrolipoyl dehydrogenase: lpdA (GRQ40_04860), lpdA (GRQ40_05915), lpdA (GRQ40_10570), lpdA (GRQ40_12555).
Alternative to steps 4-5: 2-Oxoglutarate <=> Succinyl-CoA. 2 Reduced ferredoxin + Succinyl-CoA + CO2 + 2 H+ <=> 2 Oxidized ferredoxin + 2-Oxoglutarate + CoA (R01197, EC 1.2.7.11, 1.2.7.3). Catalysed by 2-oxoglutarate/2-oxoacid ferredoxin oxidoreductase subunit alpha: GRQ40_07085; 2-oxoglutarate/2-oxoacid ferredoxin oxidoreductase subunit beta: GRQ40_07090.
7. Succinyl-CoA <=> Succinate. ATP + Succinate + CoA <=> ADP + Orthophosphate + Succinyl-CoA (R00405, EC 6.2.1.5). Catalysed by succinyl-CoA synthetase alpha subunit: sucD (GRQ40_06615); succinyl-CoA synthetase beta subunit: sucC (GRQ40_06610).
8. Succinate <=> Fumarate. Quinone + Succinate <=> Hydroquinone + Fumarate (R02164, EC 1.3.5.1). Catalysed by succinate dehydrogenase flavoprotein subunit: sdhA (GRQ40_14205); succinate dehydrogenase iron-sulfur subunit: sdhB (GRQ40_14200); succinate dehydrogenase cytochrome b subunit: GRQ40_14210.
9. Fumarate <=> (S)-Malate. (S)-Malate <=> Fumarate + H2O (R01082, EC 4.2.1.2). Catalysed by fumarate hydratase, class I: GRQ40_02640; fumarate hydratase, class II: fumC (GRQ40_04900).
10. (S)-Malate <=> Oxaloacetate. (S)-Malate + NAD+ <=> Oxaloacetate + NADH + H+ (R00342, EC 1.1.1.37). Catalysed by malate dehydrogenase: mdh (GRQ40_14500). Alternatively: (S)-Malate + Quinone <=> Oxaloacetate + Hydroquinone (R00361, EC 1.1.5.4). Catalysed by malate dehydrogenase (quinone): GRQ40_05080.

## Valine/isoleucine biosynthesis, pyruvate => valine / 2-oxobutanoate => isoleucine (module M00019, complete in this genome)
1. Pyruvate <=> (S)-2-Acetolactate. (S)-2-Acetolactate + CO2 <=> 2 Pyruvate (R00226, EC 2.2.1.6). Catalysed by acetolactate synthase I/II/III large subunit: ilvB (GRQ40_14150); acetolactate synthase I/III small subunit: ilvN (GRQ40_14145).
2. (S)-2-Acetolactate <=> 3-Hydroxy-3-methyl-2-oxobutanoic acid (R05071, EC 1.1.1.86). Catalysed by ketol-acid reductoisomerase: ilvC (GRQ40_14140).
3. 3-Hydroxy-3-methyl-2-oxobutanoic acid => (R)-2,3-Dihydroxy-3-methylbutanoate. (R)-2,3-Dihydroxy-3-methylbutanoate + NADP+ <=> 3-Hydroxy-3-methyl-2-oxobutanoic acid + NADPH + H+ (R04440, EC 1.1.1.86). Catalysed by ketol-acid reductoisomerase: ilvC.
Alternative to steps 2-3: (S)-2-Acetolactate => (R)-2,3-Dihydroxy-3-methylbutanoate. (R)-2,3-Dihydroxy-3-methylbutanoate + NADP+ <=> (S)-2-Acetolactate + NADPH + H+ (R04439, EC 1.1.1.86). Catalysed by ketol-acid reductoisomerase: ilvC.
4. (R)-2,3-Dihydroxy-3-methylbutanoate <=> 3-Methyl-2-oxobutanoic acid. (R)-2,3-Dihydroxy-3-methylbutanoate <=> 3-Methyl-2-oxobutanoic acid + H2O (R04441, EC 4.2.1.9). Catalysed by dihydroxy-acid dehydratase: ilvD (GRQ40_10735).
5. 3-Methyl-2-oxobutanoic acid <=> L-Valine. L-Valine + 2-Oxoglutarate <=> 3-Methyl-2-oxobutanoic acid + L-Glutamate (R01214, EC 2.6.1.42). Catalysed by branched-chain amino acid aminotransferase: ilvE (GRQ40_14155).
6. New starting compound: 2-Oxobutanoate <=> (S)-2-Aceto-2-hydroxybutanoate. Pyruvate + 2-Oxobutanoate <=> (S)-2-Aceto-2-hydroxybutanoate + CO2 (R08648, EC 2.2.1.6). Catalysed by acetolactate synthase I/II/III large subunit: ilvB; acetolactate synthase I/III small subunit: ilvN.
7. (S)-2-Aceto-2-hydroxybutanoate <=> (R)-3-Hydroxy-3-methyl-2-oxopentanoate (R05069, EC 1.1.1.86). Catalysed by ketol-acid reductoisomerase: ilvC.
8. (R)-3-Hydroxy-3-methyl-2-oxopentanoate => (R)-2,3-Dihydroxy-3-methylpentanoate. (R)-2,3-Dihydroxy-3-methylpentanoate + NADP+ <=> (R)-3-Hydroxy-3-methyl-2-oxopentanoate + NADPH + H+ (R05068, EC 1.1.1.86). Catalysed by ketol-acid reductoisomerase: ilvC.
9. (R)-2,3-Dihydroxy-3-methylpentanoate <=> (S)-3-Methyl-2-oxopentanoic acid. (R)-2,3-Dihydroxy-3-methylpentanoate <=> (S)-3-Methyl-2-oxopentanoic acid + H2O (R05070, EC 4.2.1.9). Catalysed by dihydroxy-acid dehydratase: ilvD.
10. (S)-3-Methyl-2-oxopentanoic acid <=> L-Isoleucine. L-Isoleucine + 2-Oxoglutarate <=> (S)-3-Methyl-2-oxopentanoic acid + L-Glutamate (R02199, EC 2.6.1.42). Catalysed by branched-chain amino acid aminotransferase: ilvE.

## De novo purine biosynthesis, PRPP + glutamine => IMP (module M00048, complete in this genome)
1. 5-Phospho-alpha-D-ribose 1-diphosphate + L-Glutamine <=> 5-Phosphoribosylamine. 5-Phosphoribosylamine + Diphosphate + L-Glutamate <=> L-Glutamine + 5-Phospho-alpha-D-ribose 1-diphosphate + H2O (R01072, EC 2.4.2.14). Catalysed by amidophosphoribosyltransferase: GRQ40_01910.
2. 5-Phosphoribosylamine <=> 5'-Phosphoribosylglycinamide. ATP + 5-Phosphoribosylamine + Glycine <=> ADP + Orthophosphate + 5'-Phosphoribosylglycinamide (R04144, EC 6.3.4.13). Catalysed by phosphoribosylamine---glycine ligase: purD (GRQ40_01930).
3. 5'-Phosphoribosylglycinamide <=> 5'-Phosphoribosyl-N-formylglycinamide. 10-Formyltetrahydrofolate + 5'-Phosphoribosylglycinamide <=> Tetrahydrofolate + 5'-Phosphoribosyl-N-formylglycinamide (R04325, EC 2.1.2.2). Catalysed by phosphoribosylglycinamide formyltransferase 1: purN (GRQ40_01920).
4. 5'-Phosphoribosyl-N-formylglycinamide <=> 2-(Formamido)-N1-(5'-phosphoribosyl)acetamidine. ATP + 5'-Phosphoribosyl-N-formylglycinamide + L-Glutamine + H2O <=> ADP + Orthophosphate + 2-(Formamido)-N1-(5'-phosphoribosyl)acetamidine + L-Glutamate (R04463, EC 6.3.5.3). Catalysed by phosphoribosylformylglycinamidine synthase subunit PurS: purS (GRQ40_01895); phosphoribosylformylglycinamidine synthase subunit PurQ / glutaminase: purQ (GRQ40_01900); phosphoribosylformylglycinamidine synthase subunit PurL: purL (GRQ40_01905).
5. 2-(Formamido)-N1-(5'-phosphoribosyl)acetamidine <=> Aminoimidazole ribotide. ATP + 2-(Formamido)-N1-(5'-phosphoribosyl)acetamidine <=> ADP + Orthophosphate + Aminoimidazole ribotide (R04208, EC 6.3.3.1). Catalysed by phosphoribosylformylglycinamidine cyclo-ligase: GRQ40_01915.
6. Aminoimidazole ribotide <=> 5-Carboxyamino-1-(5-phospho-D-ribosyl)imidazole. ATP + Aminoimidazole ribotide + HCO3- <=> ADP + Orthophosphate + 5-Carboxyamino-1-(5-phospho-D-ribosyl)imidazole (R07404, EC 6.3.4.18). Catalysed by 5-(carboxyamino)imidazole ribonucleotide synthase: purK (GRQ40_01880).
7. 5-Carboxyamino-1-(5-phospho-D-ribosyl)imidazole <=> 1-(5-Phospho-D-ribosyl)-5-amino-4-imidazolecarboxylate (R07405, EC 5.4.99.18). Catalysed by 5-(carboxyamino)imidazole ribonucleotide mutase: purE (GRQ40_01875).
8. 1-(5-Phospho-D-ribosyl)-5-amino-4-imidazolecarboxylate <=> 1-(5'-Phosphoribosyl)-5-amino-4-(N-succinocarboxamide)-imidazole. ATP + 1-(5-Phospho-D-ribosyl)-5-amino-4-imidazolecarboxylate + L-Aspartate <=> ADP + Orthophosphate + 1-(5'-Phosphoribosyl)-5-amino-4-(N-succinocarboxamide)-imidazole (R04591, EC 6.3.2.6). Catalysed by phosphoribosylaminoimidazole-succinocarboxamide synthase: GRQ40_01890.
9. 1-(5'-Phosphoribosyl)-5-amino-4-(N-succinocarboxamide)-imidazole <=> 1-(5'-Phosphoribosyl)-5-amino-4-imidazolecarboxamide. 1-(5'-Phosphoribosyl)-5-amino-4-(N-succinocarboxamide)-imidazole <=> Fumarate + 1-(5'-Phosphoribosyl)-5-amino-4-imidazolecarboxamide (R04559, EC 4.3.2.2). Catalysed by adenylosuccinate lyase: purB (GRQ40_01885).
10. 1-(5'-Phosphoribosyl)-5-amino-4-imidazolecarboxamide <=> 1-(5'-Phosphoribosyl)-5-formamido-4-imidazolecarboxamide. 10-Formyltetrahydrofolate + 1-(5'-Phosphoribosyl)-5-amino-4-imidazolecarboxamide <=> Tetrahydrofolate + 1-(5'-Phosphoribosyl)-5-formamido-4-imidazolecarboxamide (R04560, EC 2.1.2.3). Catalysed by phosphoribosylaminoimidazolecarboxamide formyltransferase / IMP cyclohydrolase: purH (GRQ40_01925).
11. 1-(5'-Phosphoribosyl)-5-formamido-4-imidazolecarboxamide <=> IMP. IMP + H2O <=> 1-(5'-Phosphoribosyl)-5-formamido-4-imidazolecarboxamide (R01127, EC 3.5.4.10). Catalysed by phosphoribosylaminoimidazolecarboxamide formyltransferase / IMP cyclohydrolase: purH.

## Methionine salvage pathway (module M00034, complete in this genome)
1. L-Methionine <=> S-Adenosyl-L-methionine. Orthophosphate + Diphosphate + S-Adenosyl-L-methionine <=> ATP + L-Methionine + H2O (R00177, EC 2.5.1.6). Catalysed by S-adenosylmethionine synthetase: GRQ40_15010.
2. S-Adenosyl-L-methionine <=> S-Adenosylmethioninamine. S-Adenosyl-L-methionine + H+ <=> S-Adenosylmethioninamine + CO2 (R00178, EC 4.1.1.50). Catalysed by S-adenosylmethionine decarboxylase: GRQ40_14460.
3. S-Adenosylmethioninamine <=> 5'-Methylthioadenosine. S-Adenosylmethioninamine + Putrescine <=> 5'-Methylthioadenosine + Spermidine (R01920, EC 2.5.1.16). Catalysed by spermidine synthase: speE (GRQ40_08640), speE (GRQ40_17825).
4. 5'-Methylthioadenosine <=> 5-Methylthio-D-ribose. 5'-Methylthioadenosine + H2O <=> Adenine + 5-Methylthio-D-ribose (R01401, EC 3.2.2.9). Catalysed by adenosylhomocysteine nucleosidase: mtnN (GRQ40_13480).
5. 5-Methylthio-D-ribose <=> S-Methyl-5-thio-D-ribose 1-phosphate. ATP + 5-Methylthio-D-ribose <=> ADP + S-Methyl-5-thio-D-ribose 1-phosphate (R04143, EC 2.7.1.100). Catalysed by 5-methylthioribose kinase: GRQ40_05495.
Alternative to steps 4-5: 5'-Methylthioadenosine <=> S-Methyl-5-thio-D-ribose 1-phosphate. 5'-Methylthioadenosine + Orthophosphate <=> Adenine + S-Methyl-5-thio-D-ribose 1-phosphate (R01402, EC 2.4.2.28). Catalysed by purine-nucleoside/S-methyl-5'-thioadenosine phosphorylase / adenosine deaminase: pgeF (GRQ40_06285).
6. S-Methyl-5-thio-D-ribose 1-phosphate <=> S-Methyl-5-thio-D-ribulose 1-phosphate (R04420, EC 5.3.1.23). Catalysed by methylthioribose-1-phosphate isomerase: mtnA (GRQ40_05490).
7. S-Methyl-5-thio-D-ribulose 1-phosphate <=> 2,3-Diketo-5-methylthiopentyl-1-phosphate. S-Methyl-5-thio-D-ribulose 1-phosphate <=> 2,3-Diketo-5-methylthiopentyl-1-phosphate + H2O (R07392, EC 4.2.1.109). Catalysed by methylthioribulose-1-phosphate dehydratase: GRQ40_05520.
8. 2,3-Diketo-5-methylthiopentyl-1-phosphate <=> 2-Hydroxy-3-keto-5-methylthiopentenyl-1-phosphate (R07393, EC 5.3.2.5). Catalysed by 2,3-diketo-5-methylthiopentyl-1-phosphate enolase: mtnW (GRQ40_05510).
9. 2-Hydroxy-3-keto-5-methylthiopentenyl-1-phosphate <=> 1,2-Dihydroxy-5-(methylthio)pent-1-en-3-one. 2-Hydroxy-3-keto-5-methylthiopentenyl-1-phosphate + H2O <=> 1,2-Dihydroxy-5-(methylthio)pent-1-en-3-one + Orthophosphate (R07394, EC 3.1.3.87). Catalysed by 2-hydroxy-3-keto-5-methylthiopentenyl-1-phosphate phosphatase: GRQ40_05515.
10. 1,2-Dihydroxy-5-(methylthio)pent-1-en-3-one <=> 4-Methylthio-2-oxobutanoic acid. 1,2-Dihydroxy-5-(methylthio)pent-1-en-3-one + Oxygen <=> 4-Methylthio-2-oxobutanoic acid + Formate (R07364, EC 1.13.11.54). Catalysed by 1,2-dihydroxy-3-keto-5-methylthiopentene dioxygenase: GRQ40_05525.
11. 4-Methylthio-2-oxobutanoic acid => L-Methionine. L-Glutamine + 4-Methylthio-2-oxobutanoic acid <=> 2-Oxoglutaramate + L-Methionine (R12507, EC 2.6.1.117). Catalysed by L-glutamine---4-(methylsulfanyl)-2-oxobutanoate aminotransferase: GRQ40_05505.

## Glycolysis (Embden-Meyerhof pathway), glucose => pyruvate (module M00001, complete in this genome)
1. alpha-D-Glucose <=> alpha-D-Glucose 6-phosphate. ATP + alpha-D-Glucose <=> ADP + alpha-D-Glucose 6-phosphate (R01786, EC 2.7.1.2). Catalysed by glucokinase: GRQ40_12985.
